One subsystem of iMM904TKs (JBEI/jqmm), a genome-scale metabolic model of Saccharomyces cerevisiae S288C: 12 reactions and 18 genes.

1. alcohol dehydrogenase (glycerol, NADP), EC 1.1.1.2, 1.1.1.21, 1.1.1.372
   D-Glyceraldehyde + H+ + NADPH => Glycerol + NADP+  (cytoplasm)
   Genes: GRE3 or YPR1

2. Glycerol dehydrogenase (NADP-dependent), EC 1.1.1.156
   Glycerol + NADP+ => Dihydroxyacetone + H+ + NADPH  (cytoplasm)
   Genes: GCY1

3. dihydroxyacetone kinase, EC 2.7.1.29
   ATP + Dihydroxyacetone => ADP + Dihydroxyacetone phosphate + H+  (cytoplasm)
   Genes: DAK1 or DAK2

4. glycerol-3-phosphate dehydrogenase (NAD), EC 1.1.1.8, 1.1.1.94
   Dihydroxyacetone phosphate + H+ + NADH => Glycerol 3-phosphate + NAD+  (cytoplasm)
   Genes: GPD1

5. glycerol-3-phosphatase, EC 3.1.3.2, 3.1.3.21
   Glycerol 3-phosphate + H2O => Glycerol + Phosphate  (cytoplasm)
   Genes: GPP2 or GPP1

6. glycerol kinase, EC 2.7.1.30
   ATP + Glycerol => ADP + Glycerol 3-phosphate + H+  (cytoplasm)
   Genes: GUT1

7. Glycerophosphodiester phosphodiesterase (Glycerophosphocholine), EC 3.1.4.2, 3.1.4.46
   sn-Glycero-3-phosphocholine + H2O => Choline + Glycerol 3-phosphate + H+  (cytoplasm)
   Genes: GDE1

8. glycerol-3-phosphate dehydrogenase (NAD), mitochondrial, EC 1.1.1.8, 1.1.1.94
   Dihydroxyacetone phosphate + H+ + NADH => Glycerol 3-phosphate + NAD+  (mitochondrion)
   Genes: GPD2

9. glycerol-3-phosphate dehydrogenase (FAD), mitochondrial, EC 1.1.5.3, 1.1.99.5
   FAD + Glycerol 3-phosphate => Dihydroxyacetone phosphate + FADH2  (mitochondrion)
   Genes: GUT2

10. phosphatidylcholine-diacylglycerol acyltransferase
   1,2-Diacylglycerol, yeast-specific + Phosphatidylcholine, yeast-specific => 1-Acyl-sn-glycerol-3-phosphocholine, yeast-specific + triglyceride, yeast-specific  (cytoplasm)
   Genes: LRO1

11. Triacylglycerol lipase, yeast-specific
   H2O + 0.01 triglyceride, yeast-specific => 0.01 1,2-Diacylglycerol, yeast-specific + 0.02 Decanoate (n-C10:0) + 0.06 Dodecanoate (n-C12:0) + H+ + 0.27 Hexadecanoate (n-C16:0) + 0.17 Hexadecenoate (n-C16:1) + 0.05 octadecanoate (n-C18:0) + 0.24 octadecenoate (n-C18:1) + 0.09 octadecadienoate (n-C18:2) + 0.1 tetradecanoate (n-C14:0)  (cytoplasm)
   Genes: TGL2 or TGL3

12. triglycerol synthesis
   0.01 1,2-Diacylglycerol, yeast-specific + 0.02 Decanoyl-CoA (n-C10:0CoA) + 0.06 Dodecanoyl-CoA (n-C12:0CoA) + 0.17 Hexadecenoyl-CoA (n-C16:1CoA) + 0.09 Octadecynoyl-CoA (n-C18:2CoA) + 0.24 Octadecenoyl-CoA (n-C18:1CoA) + 0.27 Palmitoyl-CoA (n-C16:0CoA) + 0.05 Stearoyl-CoA (n-C18:0CoA) + 0.1 Tetradecanoyl-CoA (n-C14:0CoA) => CoA + 0.01 triglyceride, yeast-specific  (cytoplasm)
   Genes: DGA1 or ARE1 or ARE2

Subsystem: Glycerolipid Metabolism